Propanoate metabolism in Lactobacillus helveticus
Subsystem of Lactobacillus helveticus strain Lh 23 (Tjmoutinho/Lactobacillus), a genome-scale metabolic model of Lactobacillus helveticus. It holds 6 reactions and 11 genes.
The model file names no subsystems; reactions are grouped by the subsystem or pathway that their identifiers have in BiGG, VMH, KEGG or MetaCyc, so a group may be only a fragment of its pathway.

reaction | equation | compartment | EC | gene rule | PMID
(S)-2-Methyl-3-oxopropanoyl-CoA:pyruvate carboxyltransferase | Pyruvate + D-methylmalonyl-CoA ⇌ Oxaloacetate + Propionyl-CoA | cytosol | 2.1.3.1 | 1587__SBML_DOTSBML_DOT__peg.182 | -
Malonyl-CoA:pyruvate carboxytransferase | Pyruvate + Malonyl-CoA ⇌ Acetyl-CoA + Oxaloacetate | cytosol | 2.1.3.1 | 1587__SBML_DOTSBML_DOT__peg.182 | -
propanoyl-CoA:phosphate propanoyltransferase | Phosphate + Propionyl-CoA ⇌ CoA + Propionyl phosphate | cytosol | 2.3.1.-, 2.3.1.222, 2.3.1.8 | 1587__SBML_DOTSBML_DOT__peg.2451 | -
ATP:propanoate phosphotransferase | ATP + Propionate ⇌ ADP + Propionyl phosphate | cytosol | 2.7.2.1, 2.7.2.15 | 1587__SBML_DOTSBML_DOT__peg.1813 or 1587__SBML_DOTSBML_DOT__peg.2309 or 1587__SBML_DOTSBML_DOT__peg.2536 or 1587__SBML_DOTSBML_DOT__peg.329 or 1587__SBML_DOTSBML_DOT__peg.557 | -
3-oxopropanoate:NADP+ oxidoreductase (CoA-malonylating) | NADP + CoA + 3-Oxopropanoate ⇌ NADPH + H+ + Malonyl-CoA | cytosol | 1.2.1.-, 1.2.1.18, 1.2.1.75 | 1587__SBML_DOTSBML_DOT__peg.706 | -
2-Hydroxybutyrate:NAD+ oxidoreductase | NAD + 2-Hydroxybutyrate ⇌ NADH + H+ + 2-Oxobutyrate | cytosol | 1.1.1.27 | 1587__SBML_DOTSBML_DOT__peg.2155 or 1587__SBML_DOTSBML_DOT__peg.575 or 1587__SBML_DOTSBML_DOT__peg.636 | -